SRR22360822_bin.19 (ParkinsonLab/Chicken_microbiome): CMP-legionaminate biosynthesis I
Organism: an organism or community that the file does not name
3 reactions and 2 genes.

1. L-glutamine:D-fructose-6-phosphate isomerase (deaminating) (rxn00555_c0), EC 2.6.1.16, 5.3.1.19
   L-Glutamine + D-fructose-6-phosphate <=> L-Glutamate + D-Glucosamine phosphate  (cytosol)
   Genes: k141_33868_5274_3454

2. L-glutamine:D-fructose-6-phosphate isomerase (deaminating) (rxn15064_c0), EC 2.6.1.16, 5.3.1.19
   L-Glutamine + 6-O-phosphonato-beta-D-fructofuranose <=> L-Glutamate + D-Glucosamine phosphate  (cytosol)
   Genes: k141_33868_5274_3454

3. D-Glucosamine 1-phosphate 1,6-phosphomutase (rxn01485_c0), EC 5.4.2.10
   D-Glucosamine1-phosphate <=> D-Glucosamine phosphate  (cytosol)
   Genes: k141_169756_1039_2